Cardiolipin Biosynthesis CL(i-13:0/i-16:0/i-24:0/18:2(9Z,11Z)) (SMP0058490, PW059415)

Organism: Homo sapiens
Category: Disease

Description
Cardiolipin (CL) is an important component of the inner mitochondrial membrane where it constitutes about 20% of the total lipid composition. It is essential for the optimal function of numerous enzymes that are involved in mitochondrial energy metabolism. (Wikipedia) Cardiolipin biosynthesis occurs mainly in the mitochondria, but there also exists an alternative synthesis route for CDP-diacylglycerol that takes place in the endoplasmic reticulum. This second route may supplement this pathway. All membrane-localized enzymes are coloured dark green in the image. First, dihydroxyacetone phosphate (or glycerone phosphate) from glycolysis is used by the cytosolic enzyme glycerol-3-phosphate dehydrogenase [NAD(+)] to synthesize sn-glycerol 3-phosphate. Second, the mitochondrial outer membrane enzyme glycerol-3-phosphate acyltransferase esterifies an acyl-group to the sn-1 position of sn-glycerol 3-phosphate to form 1-acyl-sn-glycerol 3-phosphate (lysophosphatidic acid or LPA). Third, the enzyme 1-acyl-sn-glycerol-3-phosphate acyltransferase converts LPA into phosphatidic acid (PA or 1,2-diacyl-sn-glycerol 3-phosphate) by esterifying an acyl-group to the sn-2 position of the glycerol backbone. PA is then transferred to the inner mitochondrial membrane to continue cardiolipin synthesis. Fourth, magnesium-dependent phosphatidate cytidylyltransferase catalyzes the conversion of PA into CDP-diacylglycerol. Fifth, CDP-diacylglycerol--glycerol-3-phosphate 3-phosphatidyltransferase synthesizes phosphatidylglycerophosphate (PGP). Sixth, phosphatidylglycerophosphatase and protein-tyrosine phosphatase dephosphorylates PGP to form phosphatidylglycerol (PG). Last, cardiolipin synthase catalyzes the synthesis of cardiolipin by transferring a phosphatidyl group from a second CDP-diacylglycerol to PG. It requires a divalent metal cation cofactor. Newly synthesized cardiolipins undergo remodeling, a process carried out by the enzyme tafazzin. A mutated tafazzin gene disrupts this post-synthetic remodeling and causes Barth syndrome (BTHS), an X-linked human disease (PMID: 16973164). BTHS patients seem to lack acyl specificity and consequently, many potential cardiolipin species can exist (PMID: 16226238).

Proteins
Phosphatidate cytidylyltransferase 2 (CDS2, O95674); Cardiolipin synthase (CRLS1, Q9UJA2); CDP-diacylglycerol--glycerol-3-phosphate 3-phosphatidyltransferase, mitochondrial (PGS1, Q32NB8); Glycerol-3-phosphate acyltransferase 1, mitochondrial (GPAM, Q9HCL2); Glycerol-3-phosphate dehydrogenase [NAD(+)], cytoplasmic (GPD1, P21695); Phosphatidylglycerophosphatase and protein-tyrosine phosphatase 1 (PTPMT1, Q8WUK0); 1-acyl-sn-glycerol-3-phosphate acyltransferase epsilon (AGPAT5, Q9NUQ2)

Metabolites
CDP-DG(i-13:0/i-16:0); CDP-DG(i-24:0/18:2(9Z,11Z)); CL(i-13:0/i-16:0/i-24:0/18:2(9Z,11Z)); Coenzyme A; Cytidine monophosphate; Cytidine triphosphate; Dihydroxyacetone phosphate; Glycerol 3-phosphate; Hydrogen Ion; Isohexadecanoyl-CoA; Isotridecanoyl-CoA; LPA(i-13:0/0:0); NAD; NADH; PA(i-13:0/i-16:0); PG(i-13:0/i-16:0); PGP(i-13:0/i-16:0); Phosphate; Pyrophosphate; Water

Reactions
1. NADH + Dihydroxyacetone phosphate + Hydrogen Ion => NAD + Glycerol 3-phosphate; enzyme: Glycerol-3-phosphate dehydrogenase [NAD(+)], cytoplasmic (GPD1)
2. Isotridecanoyl-CoA + Glycerol 3-phosphate => Coenzyme A + LPA(i-13:0/0:0); enzyme: Glycerol-3-phosphate acyltransferase 1, mitochondrial (GPAM)
3. LPA(i-13:0/0:0) + Isohexadecanoyl-CoA => Coenzyme A + PA(i-13:0/i-16:0); enzyme: 1-acyl-sn-glycerol-3-phosphate acyltransferase epsilon (AGPAT5)
4. PA(i-13:0/i-16:0) + Cytidine triphosphate => CDP-DG(i-13:0/i-16:0) + Pyrophosphate; enzyme: Phosphatidate cytidylyltransferase 2 (CDS2); EC 2.7.7.41
5. CDP-DG(i-13:0/i-16:0) + Glycerol 3-phosphate => Cytidine monophosphate + PGP(i-13:0/i-16:0); enzyme: CDP-diacylglycerol--glycerol-3-phosphate 3-phosphatidyltransferase, mitochondrial (PGS1); EC 2.7.8.5
6. Water + PGP(i-13:0/i-16:0) => PG(i-13:0/i-16:0) + Phosphate; enzyme: Phosphatidylglycerophosphatase and protein-tyrosine phosphatase 1 (PTPMT1)
7. PG(i-13:0/i-16:0) + CDP-DG(i-24:0/18:2(9Z,11Z)) => Cytidine monophosphate + CL(i-13:0/i-16:0/i-24:0/18:2(9Z,11Z)); enzyme: Cardiolipin synthase (CRLS1)

Linked pathways
Glycolysis via Dihydroxyacetone phosphate

References
PMID 16678169, PMID 21173190, PMID 22409430, PMID 18238778, PMID 16460752, PMID 24549054, PMID 7772607, PMID 14702039, PMID 17974005